One subsystem of KBase model GCF_000758725.1, a genome-scale metabolic model of Paenibacillus odorifer: 15 reactions and 24 genes.
The model file names no subsystems; reactions are grouped by the subsystem or pathway that their identifiers have in BiGG, VMH, KEGG or MetaCyc, so a group may be only a fragment of its pathway.

1. N-Acetylneuraminate pyruvate-lyase (N-acetyl-D-mannosamine-forming), EC 2.7.1.59, 4.1.3.3, 4.2.1.66
   Neu5Ac ⇌ Pyruvate + N-Acetyl-D-mannosamine  (cytosol)
   Genes: PODO_RS24515 and PODO_RS12650

2. ATP:N-acyl-D-mannosamine 6-phosphotransferase, EC 2.7.1.60
   ATP + N-Acetyl-D-mannosamine ⇌ ADP + H+ + N-Acetylmannosamine 6-phosphate  (cytosol)
   Genes: PODO_RS24485

3. N-Acetyl-D-glucosamine 6-phosphate 2-epimerase, EC 5.1.3.9
   N-Acetyl-D-glucosamine 6-phosphate ⇌ N-Acetylmannosamine 6-phosphate  (cytosol)
   Genes: PODO_RS24490 and PODO_RS12655

4. N-acetyl-D-glucosamine 2-epimerase, EC 2.7.1.59, 5.1.3.8
   N-Acetyl-D-glucosamine ⇌ N-Acetyl-D-mannosamine  (cytosol)
   Genes: PODO_RS07810

5. N-Acetyl-D-glucosamine-6-phosphate amidohydrolase, EC 3.5.1.25
   H2O + N-Acetyl-D-glucosamine 6-phosphate ⇌ Acetate + D-Glucosamine phosphate  (cytosol)
   Genes: nagA [PODO_RS24640] and PODO_RS21815 and nagA [PODO_RS18810]

6. D-glucosamine-6-phosphate aminohydrolase (ketol isomerizing), EC 3.5.99.6
   H2O + D-Glucosamine phosphate → NH3 + D-fructose-6-phosphate  (cytosol)
   Genes: PODO_RS21820 and nagB [PODO_RS24635]

7. D-Glucosamine 1-phosphate 1,6-phosphomutase, EC 5.4.2.10
   D-Glucosamine1-phosphate ⇌ D-Glucosamine phosphate  (cytosol)
   Genes: glmM [PODO_RS26535]

8. UDP-N-acetylmuramate:NADP+ oxidoreductase, EC 1.1.1.158, 1.3.1.98
   NADP + UDP-MurNAc ⇌ NADPH + H+ + UDP-N-acetylglucosamine enolpyruvate  (cytosol)
   Genes: murB [PODO_RS15910]

9. Phosphoenolpyruvate:UDP-N-acetyl-D-glucosamine 1-carboxyvinyl-transferase, EC 2.5.1.7
   UDP-N-acetylglucosamine + Phosphoenolpyruvate ⇌ Phosphate + UDP-N-acetylglucosamine enolpyruvate  (cytosol)
   Genes: murA [PODO_RS22635] and PODO_RS00610 and murA [PODO_RS27925]

10. chitobiose N-acetylglucosaminohydrolase, EC 3.2.1.52
   H2O + Chitobiose → 2 N-Acetyl-D-glucosamine  (cytosol)
   Genes: PODO_RS04515 and nagZ [PODO_RS13670] and PODO_RS21810

11. Acetyl-CoA:D-glucosamine-1-phosphate N-acetyltransferase, EC 2.3.1.157
   Acetyl-CoA + D-Glucosamine1-phosphate → CoA + H+ + N-Acetyl-D-glucosamine1-phosphate  (cytosol)
   Genes: glmU [PODO_RS00235]

12. UTP:N-acetyl-alpha-D-glucosamine-1-phosphate uridylyltransferase, EC 2.7.7.23
   UTP + N-Acetyl-D-glucosamine1-phosphate ⇌ PPi + UDP-N-acetylglucosamine  (cytosol)
   Genes: glmU [PODO_RS00235]

13. UDP-N-acetyl-D-glucosamine 2-epimerase, EC 3.2.1.183, 5.1.3.14
   H2O + UDP-N-acetylglucosamine → UDP + N-Acetyl-D-mannosamine  (cytosol)
   Genes: wecB [PODO_RS27720] and wecB [PODO_RS24690] and wecB [PODO_RS27985]

14. UDP-N-acetyl-D-glucosamine 4-epimerase, EC 5.1.3.2, 5.1.3.7
   UDP-N-acetylglucosamine ⇌ UDP-N-acetyl-D-galactosamine  (cytosol)
   Genes: PODO_RS08780 and galE [PODO_RS07955] and PODO_RS24000 and PODO_RS24675 and PODO_RS17220

15. UDP-N-acetyl-D-glucosamine 2-epimerase, EC 5.1.3.14
   UDP-N-acetylglucosamine ⇌ UDP-N-acetyl-D-mannosamine  (cytosol)
   Genes: wecB [PODO_RS27720] and wecB [PODO_RS24690] and wecB [PODO_RS27985]

Subsystem: Amino sugar and nucleotide sugar metabolism